Metabolic pathways - Methylobacterium brachiatum (part 1 of 2)
KEGG pathway mbrc01100
Organism: Methylobacterium brachiatum (Prokaryotes > Bacteria > Alphaproteobacteria > Methylobacterium)
Derived from the reference map by orthology, which does not show that the pathway is active here.
Only part of this genome's gene assignments is listed here.
Class: Pathway map

## UDP-MurNAc biosynthesis, Fru-6P => UDP-MurNAc (module M00995, complete in this genome)
Step 1: D-Fructose 6-phosphate <=> D-Glucosamine 6-phosphate. L-Glutamine + D-Fructose 6-phosphate <=> L-Glutamate + D-Glucosamine 6-phosphate (R00768, EC 2.6.1.16). Catalysed by glutamine---fructose-6-phosphate transaminase (isomerizing): glmS (EBB05_01980).
Step 2: D-Glucosamine 6-phosphate <=> alpha-D-Glucosamine 1-phosphate. Reaction R02060.
Step 3: alpha-D-Glucosamine 1-phosphate <=> N-Acetyl-alpha-D-glucosamine 1-phosphate. Acetyl-CoA + alpha-D-Glucosamine 1-phosphate <=> CoA + N-Acetyl-alpha-D-glucosamine 1-phosphate (R05332, EC 2.3.1.157). Catalysed by bifunctional UDP-N-acetylglucosamine pyrophosphorylase / glucosamine-1-phosphate N-acetyltransferase: glmU (EBB05_01965).
Step 4: N-Acetyl-alpha-D-glucosamine 1-phosphate <=> UDP-N-acetyl-alpha-D-glucosamine. UTP + N-Acetyl-alpha-D-glucosamine 1-phosphate <=> Diphosphate + UDP-N-acetyl-alpha-D-glucosamine (R00416, EC 2.7.7.23). Catalysed by bifunctional UDP-N-acetylglucosamine pyrophosphorylase / glucosamine-1-phosphate N-acetyltransferase: glmU.
Step 5: UDP-N-acetyl-alpha-D-glucosamine <=> UDP-N-acetyl-3-(1-carboxyvinyl)-D-glucosamine. Phosphoenolpyruvate + UDP-N-acetyl-alpha-D-glucosamine <=> UDP-N-acetyl-3-(1-carboxyvinyl)-D-glucosamine + Orthophosphate (R00660, EC 2.5.1.7). Catalysed by UDP-N-acetylglucosamine 1-carboxyvinyltransferase: murA (EBB05_17850).
Step 6: UDP-N-acetyl-3-(1-carboxyvinyl)-D-glucosamine <=> UDP-N-acetylmuramate. Reaction R03191 or R03192.

## PreQ1 biosynthesis, GTP => 7-Aminomethyl-7-deazaguanine (module M00988, complete in this genome)
Step 1: GTP <=> Formamidopyrimidine nucleoside triphosphate. Reaction R00428.
Step 2: Formamidopyrimidine nucleoside triphosphate <=> 2,5-Diaminopyrimidine nucleoside triphosphate. Reaction R05046.
Step 3: 2,5-Diaminopyrimidine nucleoside triphosphate <=> 2,5-Diamino-6-(5'-triphosphoryl-3',4'-trihydroxy-2'-oxopentyl)-amino-4-oxopyrimidine. Reaction R05048.
Step 4: 2,5-Diamino-6-(5'-triphosphoryl-3',4'-trihydroxy-2'-oxopentyl)-amino-4-oxopyrimidine <=> 7,8-Dihydroneopterin 3'-triphosphate. Reaction R04639.
Step 5: 7,8-Dihydroneopterin 3'-triphosphate <=> 6-Carboxy-5,6,7,8-tetrahydropterin. 7,8-Dihydroneopterin 3'-triphosphate + H2O <=> 6-Carboxy-5,6,7,8-tetrahydropterin + Acetaldehyde + Triphosphate (R09959, EC 4.1.2.50). Catalysed by 6-pyruvoyltetrahydropterin/6-carboxytetrahydropterin synthase: queD (EBB05_05045).
Step 6: 6-Carboxy-5,6,7,8-tetrahydropterin <=> 7-Carboxy-7-carbaguanine. 6-Carboxy-5,6,7,8-tetrahydropterin <=> 7-Carboxy-7-carbaguanine + Ammonia (R10002, EC 4.3.99.3). Catalysed by 7-carboxy-7-deazaguanine synthase: queE (EBB05_09890).
Step 7: 7-Carboxy-7-carbaguanine <=> 7-Cyano-7-carbaguanine. 2 ATP + Ammonia + 7-Carboxy-7-carbaguanine <=> 2 AMP + 2 Diphosphate + 7-Cyano-7-carbaguanine (R09978, EC 6.3.4.20). Catalysed by 7-cyano-7-deazaguanine synthase: queC (EBB05_05050).
Step 8: 7-Cyano-7-carbaguanine <=> 7-Aminomethyl-7-carbaguanine. 7-Aminomethyl-7-carbaguanine + 2 NADP+ <=> 7-Cyano-7-carbaguanine + 2 NADPH + 2 H+ (R07605, EC 1.7.1.13). Catalysed by 7-cyano-7-deazaguanine reductase: queF (EBB05_02655).

## Phosphatidylcholine (PC) biosynthesis, PE => PC (module M00091, complete in this genome)
Step 1: Phosphatidylethanolamine <=> Phosphatidyl-N-methylethanolamine. S-Adenosyl-L-methionine + Phosphatidylethanolamine <=> S-Adenosyl-L-homocysteine + Phosphatidyl-N-methylethanolamine (R02056, EC 2.1.1.17). Catalysed by phosphatidylethanolamine/phosphatidyl-N-methylethanolamine N-methyltransferase: EBB05_25475.
Step 2: Phosphatidyl-N-methylethanolamine <=> Phosphatidyl-N-dimethylethanolamine. S-Adenosyl-L-methionine + Phosphatidyl-N-methylethanolamine <=> S-Adenosyl-L-homocysteine + Phosphatidyl-N-dimethylethanolamine (R03424, EC 2.1.1.71). Catalysed by phosphatidylethanolamine/phosphatidyl-N-methylethanolamine N-methyltransferase: EBB05_25475.
Step 3: Phosphatidyl-N-dimethylethanolamine <=> Phosphatidylcholine. S-Adenosyl-L-methionine + Phosphatidyl-N-dimethylethanolamine <=> S-Adenosyl-L-homocysteine + Phosphatidylcholine (R01320, EC 2.1.1.71). Catalysed by phosphatidylethanolamine/phosphatidyl-N-methylethanolamine N-methyltransferase: EBB05_25475.

## Polyamine biosynthesis, arginine => ornithine => putrescine (module M00134, complete in this genome)
Step 1: L-Arginine <=> L-Ornithine. L-Arginine + H2O <=> L-Ornithine + Urea (R00551, EC 3.5.3.1). Catalysed by arginase: rocF (EBB05_01745).
Step 2: L-Ornithine <=> Putrescine. L-Ornithine <=> Putrescine + CO2 (R00670, EC 4.1.1.17). Catalysed by ornithine decarboxylase: EBB05_19465, EBB05_20755.

## Pentose phosphate pathway, oxidative phase, glucose-6P => ribulose-5P (module M00006, partly present)
Step 1: beta-D-Glucose 6-phosphate <=> D-Glucono-1,5-lactone 6-phosphate. Reaction R02736 or R10907.
Step 2: D-Glucono-1,5-lactone 6-phosphate <=> 6-Phospho-D-gluconate. D-Glucono-1,5-lactone 6-phosphate + H2O <=> 6-Phospho-D-gluconate (R02035, EC 3.1.1.31). Catalysed by 6-phosphogluconolactonase: pgl (EBB05_03215).
Step 3: 6-Phospho-D-gluconate <=> D-Ribulose 5-phosphate. 6-Phospho-D-gluconate + NADP+ <=> D-Ribulose 5-phosphate + CO2 + NADPH + H+ (R01528, EC 1.1.1.44). Catalysed by 6-phosphogluconate dehydrogenase: gnd (EBB05_03220). Alternatively: 6-Phospho-D-gluconate + NAD+ <=> D-Ribulose 5-phosphate + CO2 + NADH + H+ (R10221, EC 1.1.1.343). Catalysed by 6-phosphogluconate dehydrogenase: gnd.

## Further reactions
Acetyl-[acyl-carrier protein] + Malonyl-[acyl-carrier protein] <=> Acetoacetyl-[acp]. Acetyl-[acyl-carrier protein] + Malonyl-[acyl-carrier protein] <=> Acetoacetyl-[acp] + CO2 + Acyl-carrier protein (R04355, EC 2.3.1.179). Catalysed by 3-oxoacyl-[acyl-carrier-protein] synthase II: fabF (EBB05_03640).
(3R)-3-Hydroxybutanoyl-[acyl-carrier protein] <=> But-2-enoyl-[acyl-carrier protein]. (3R)-3-Hydroxybutanoyl-[acyl-carrier protein] <=> But-2-enoyl-[acyl-carrier protein] + H2O (R04428, EC 4.2.1.59). Catalysed by 3-hydroxyacyl-[acyl-carrier protein] dehydratase / trans-2-decenoyl-[acyl-carrier protein] isomerase: fabA (EBB05_01540).
But-2-enoyl-[acyl-carrier protein] <=> Butyryl-[acp]. Butyryl-[acp] + NAD+ <=> But-2-enoyl-[acyl-carrier protein] + NADH + H+ (R04429, EC 1.3.1.9). Catalysed by enoyl-[acyl-carrier protein] reductase I: fabI (EBB05_01550), fabI (EBB05_12715), fabI (EBB05_17050).
But-2-enoyl-[acyl-carrier protein] <=> Butyryl-[acp]. Butyryl-[acp] + NADP+ <=> But-2-enoyl-[acyl-carrier protein] + NADPH + H+ (R04430, EC 1.3.1.10). Catalysed by enoyl-[acyl-carrier protein] reductase I: fabI.
Butyryl-[acp] + Malonyl-[acyl-carrier protein] <=> 3-Oxohexanoyl-[acp]. Butyryl-[acp] + Malonyl-[acyl-carrier protein] <=> 3-Oxohexanoyl-[acp] + CO2 + Acyl-carrier protein (R04952, EC 2.3.1.179). Catalysed by 3-oxoacyl-[acyl-carrier-protein] synthase II: fabF.
(3R)-3-Hydroxyhexanoyl-[acyl-carrier protein] <=> trans-Hex-2-enoyl-[acp]. (3R)-3-Hydroxyhexanoyl-[acyl-carrier protein] <=> trans-Hex-2-enoyl-[acp] + H2O (R04954, EC 4.2.1.59). Catalysed by 3-hydroxyacyl-[acyl-carrier protein] dehydratase / trans-2-decenoyl-[acyl-carrier protein] isomerase: fabA.
trans-Hex-2-enoyl-[acp] <=> Hexanoyl-[acp]. Hexanoyl-[acp] + NAD+ <=> trans-Hex-2-enoyl-[acp] + NADH + H+ (R04955, EC 1.3.1.9). Catalysed by enoyl-[acyl-carrier protein] reductase I: fabI.
trans-Hex-2-enoyl-[acp] <=> Hexanoyl-[acp]. Hexanoyl-[acp] + NADP+ <=> trans-Hex-2-enoyl-[acp] + NADPH + H+ (R04956, EC 1.3.1.10). Catalysed by enoyl-[acyl-carrier protein] reductase I: fabI.
Hexanoyl-[acp] + Malonyl-[acyl-carrier protein] <=> 3-Oxooctanoyl-[acp]. Hexanoyl-[acp] + Malonyl-[acyl-carrier protein] <=> 3-Oxooctanoyl-[acp] + CO2 + Acyl-carrier protein (R04957, EC 2.3.1.179). Catalysed by 3-oxoacyl-[acyl-carrier-protein] synthase II: fabF.
(3R)-3-Hydroxyoctanoyl-[acyl-carrier protein] <=> trans-Oct-2-enoyl-[acp]. (3R)-3-Hydroxyoctanoyl-[acyl-carrier protein] <=> trans-Oct-2-enoyl-[acp] + H2O (R04537, EC 4.2.1.59). Catalysed by 3-hydroxyacyl-[acyl-carrier protein] dehydratase / trans-2-decenoyl-[acyl-carrier protein] isomerase: fabA.
trans-Oct-2-enoyl-[acp] <=> Octanoyl-[acp]. Octanoyl-[acp] + NAD+ <=> trans-Oct-2-enoyl-[acp] + NADH + H+ (R04958, EC 1.3.1.9). Catalysed by enoyl-[acyl-carrier protein] reductase I: fabI.
trans-Oct-2-enoyl-[acp] <=> Octanoyl-[acp]. Octanoyl-[acp] + NADP+ <=> trans-Oct-2-enoyl-[acp] + NADPH + H+ (R04959, EC 1.3.1.10). Catalysed by enoyl-[acyl-carrier protein] reductase I: fabI.
Octanoyl-[acp] + Malonyl-[acyl-carrier protein] <=> 3-Oxodecanoyl-[acp]. Octanoyl-[acp] + Malonyl-[acyl-carrier protein] <=> 3-Oxodecanoyl-[acp] + CO2 + Acyl-carrier protein (R04960, EC 2.3.1.179). Catalysed by 3-oxoacyl-[acyl-carrier-protein] synthase II: fabF.
(3R)-3-Hydroxydecanoyl-[acyl-carrier protein] <=> trans-Dec-2-enoyl-[acp]. (3R)-3-Hydroxydecanoyl-[acyl-carrier protein] <=> trans-Dec-2-enoyl-[acp] + H2O (R04535, EC 4.2.1.59). Catalysed by 3-hydroxyacyl-[acyl-carrier protein] dehydratase / trans-2-decenoyl-[acyl-carrier protein] isomerase: fabA.
trans-Dec-2-enoyl-[acp] <=> Decanoyl-[acp]. Decanoyl-[acp] + NAD+ <=> trans-Dec-2-enoyl-[acp] + NADH + H+ (R04961, EC 1.3.1.9). Catalysed by enoyl-[acyl-carrier protein] reductase I: fabI.
trans-Dec-2-enoyl-[acp] <=> Decanoyl-[acp]. Decanoyl-[acp] + NADP+ <=> trans-Dec-2-enoyl-[acp] + NADPH + H+ (R04962, EC 1.3.1.10). Catalysed by enoyl-[acyl-carrier protein] reductase I: fabI.
Decanoyl-[acp] + Malonyl-[acyl-carrier protein] <=> 3-Oxododecanoyl-[acp]. Decanoyl-[acp] + Malonyl-[acyl-carrier protein] <=> 3-Oxododecanoyl-[acp] + CO2 + Acyl-carrier protein (R04963, EC 2.3.1.179). Catalysed by 3-oxoacyl-[acyl-carrier-protein] synthase II: fabF.
(3R)-3-Hydroxydodecanoyl-[acyl-carrier protein] <=> trans-Dodec-2-enoyl-[acp]. (3R)-3-Hydroxydodecanoyl-[acyl-carrier protein] <=> trans-Dodec-2-enoyl-[acp] + H2O (R04965, EC 4.2.1.59). Catalysed by 3-hydroxyacyl-[acyl-carrier protein] dehydratase / trans-2-decenoyl-[acyl-carrier protein] isomerase: fabA.
trans-Dodec-2-enoyl-[acp] <=> Dodecanoyl-[acyl-carrier protein]. Dodecanoyl-[acyl-carrier protein] + NAD+ <=> trans-Dodec-2-enoyl-[acp] + NADH + H+ (R04724, EC 1.3.1.9). Catalysed by enoyl-[acyl-carrier protein] reductase I: fabI.
trans-Dodec-2-enoyl-[acp] <=> Dodecanoyl-[acyl-carrier protein]. Dodecanoyl-[acyl-carrier protein] + NADP+ <=> trans-Dodec-2-enoyl-[acp] + NADPH + H+ (R04725, EC 1.3.1.10). Catalysed by enoyl-[acyl-carrier protein] reductase I: fabI.
Dodecanoyl-[acyl-carrier protein] + Malonyl-[acyl-carrier protein] <=> 3-Oxotetradecanoyl-[acp]. Dodecanoyl-[acyl-carrier protein] + Malonyl-[acyl-carrier protein] <=> 3-Oxotetradecanoyl-[acp] + CO2 + Acyl-carrier protein (R04726, EC 2.3.1.179). Catalysed by 3-oxoacyl-[acyl-carrier-protein] synthase II: fabF.
(3R)-3-Hydroxytetradecanoyl-[acyl-carrier protein] <=> trans-Tetradec-2-enoyl-[acp]. (3R)-3-Hydroxytetradecanoyl-[acyl-carrier protein] <=> trans-Tetradec-2-enoyl-[acp] + H2O (R04568, EC 4.2.1.59). Catalysed by 3-hydroxyacyl-[acyl-carrier protein] dehydratase / trans-2-decenoyl-[acyl-carrier protein] isomerase: fabA.
trans-Tetradec-2-enoyl-[acp] <=> Tetradecanoyl-[acp]. Tetradecanoyl-[acp] + NAD+ <=> trans-Tetradec-2-enoyl-[acp] + NADH + H+ (R04966, EC 1.3.1.9). Catalysed by enoyl-[acyl-carrier protein] reductase I: fabI.
trans-Tetradec-2-enoyl-[acp] <=> Tetradecanoyl-[acp]. Tetradecanoyl-[acp] + NADP+ <=> trans-Tetradec-2-enoyl-[acp] + NADPH + H+ (R04967, EC 1.3.1.10). Catalysed by enoyl-[acyl-carrier protein] reductase I: fabI.
Tetradecanoyl-[acp] + Malonyl-[acyl-carrier protein] <=> 3-Oxohexadecanoyl-[acp]. Tetradecanoyl-[acp] + Malonyl-[acyl-carrier protein] <=> 3-Oxohexadecanoyl-[acp] + CO2 + Acyl-carrier protein (R04968, EC 2.3.1.179). Catalysed by 3-oxoacyl-[acyl-carrier-protein] synthase II: fabF.
(3R)-3-Hydroxypalmitoyl-[acyl-carrier protein] <=> trans-Hexadec-2-enoyl-[acp]. (3R)-3-Hydroxypalmitoyl-[acyl-carrier protein] <=> trans-Hexadec-2-enoyl-[acp] + H2O (R04544, EC 4.2.1.59). Catalysed by 3-hydroxyacyl-[acyl-carrier protein] dehydratase / trans-2-decenoyl-[acyl-carrier protein] isomerase: fabA.
trans-Hexadec-2-enoyl-[acp] <=> Hexadecanoyl-[acp]. Hexadecanoyl-[acp] + NAD+ <=> trans-Hexadec-2-enoyl-[acp] + NADH + H+ (R04969, EC 1.3.1.9). Catalysed by enoyl-[acyl-carrier protein] reductase I: fabI.
trans-Hexadec-2-enoyl-[acp] <=> Hexadecanoyl-[acp]. Hexadecanoyl-[acp] + NADP+ <=> trans-Hexadec-2-enoyl-[acp] + NADPH + H+ (R04970, EC 1.3.1.10). Catalysed by enoyl-[acyl-carrier protein] reductase I: fabI.
Acetyl-CoA <=> Malonyl-CoA. ATP + Acetyl-CoA + HCO3- <=> ADP + Orthophosphate + Malonyl-CoA (R00742, EC 6.4.1.2). Catalysed by acetyl-CoA carboxylase, biotin carboxylase subunit: accC (EBB05_01430).
Fumarate <=> (S)-Malate. (S)-Malate <=> Fumarate + H2O (R01082, EC 4.2.1.2). Catalysed by fumarate hydratase, class II: fumC (EBB05_20180).
Phosphoenolpyruvate <=> Oxaloacetate. Orthophosphate + Oxaloacetate <=> H2O + Phosphoenolpyruvate + CO2 (R00345, EC 4.1.1.31). Catalysed by phosphoenolpyruvate carboxylase: EBB05_24685.
Succinate <=> Succinyl-CoA. ATP + Succinate + CoA <=> ADP + Orthophosphate + Succinyl-CoA (R00405, EC 6.2.1.5). Catalysed by succinyl-CoA synthetase alpha subunit: sucD (EBB05_02315).
3-Phospho-D-glyceroyl phosphate <=> D-Glyceraldehyde 3-phosphate. D-Glyceraldehyde 3-phosphate + Orthophosphate + NAD+ <=> 3-Phospho-D-glyceroyl phosphate + NADH + H+ (R01061, EC 1.2.1.12). Catalysed by glyceraldehyde 3-phosphate dehydrogenase (phosphorylating): gap (EBB05_00850).
D-Ribose 5-phosphate <=> D-Ribulose 5-phosphate (R01056, EC 5.3.1.6). Catalysed by ribose 5-phosphate isomerase A: rpiA (EBB05_01465).
7,8-Dihydroneopterin <=> 6-(Hydroxymethyl)-7,8-dihydropterin. 7,8-Dihydroneopterin <=> Glycolaldehyde + 6-(Hydroxymethyl)-7,8-dihydropterin (R03504, EC 4.1.2.25). Catalysed by 7,8-dihydroneopterin aldolase/epimerase/oxygenase: folB (EBB05_12115).
6-(Hydroxymethyl)-7,8-dihydropterin <=> 6-Hydroxymethyl-7,8-dihydropterin diphosphate. ATP + 6-(Hydroxymethyl)-7,8-dihydropterin <=> AMP + 6-Hydroxymethyl-7,8-dihydropterin diphosphate (R03503, EC 2.7.6.3). Catalysed by 2-amino-4-hydroxy-6-hydroxymethyldihydropteridine diphosphokinase: folK (EBB05_12120).
6-(Hydroxymethyl)-7,8-dihydropterin <=> Dihydropteroate. 6-(Hydroxymethyl)-7,8-dihydropterin + 4-Aminobenzoate <=> Dihydropteroate + H2O (R03066, EC 2.5.1.15). Catalysed by dihydropteroate synthase: folP (EBB05_12110).
6-Hydroxymethyl-7,8-dihydropterin diphosphate <=> Dihydropteroate. 6-Hydroxymethyl-7,8-dihydropterin diphosphate + 4-Aminobenzoate <=> Diphosphate + Dihydropteroate (R03067, EC 2.5.1.15). Catalysed by dihydropteroate synthase: folP.
S-Methyl-5-thio-D-ribose 1-phosphate <=> S-Methyl-5-thio-D-ribulose 1-phosphate (R04420, EC 5.3.1.23). Catalysed by methylthioribose-1-phosphate isomerase: mtnA (EBB05_21745).
Uroporphyrinogen III <=> Precorrin 2. 2 S-Adenosyl-L-methionine + Uroporphyrinogen III <=> 2 S-Adenosyl-L-homocysteine + Precorrin 2 (R03194, EC 2.1.1.107). Catalysed by uroporphyrin-III C-methyltransferase / precorrin-2 dehydrogenase / sirohydrochlorin ferrochelatase: cobA (EBB05_03275).
Precorrin 2 <=> Sirohydrochlorin. Precorrin 2 + NAD+ <=> Sirohydrochlorin + NADH + H+ (R03947, EC 1.3.1.76). Catalysed by uroporphyrin-III C-methyltransferase / precorrin-2 dehydrogenase / sirohydrochlorin ferrochelatase: cobA.
Cobalt-factor III <=> Cobalt-precorrin 4. S-Adenosyl-L-methionine + Cobalt-factor III + Reduced acceptor <=> S-Adenosyl-L-homocysteine + Cobalt-precorrin 4 + Acceptor (R11580, EC 2.1.1.272). Catalysed by precorrin-3B C17-methyltransferase / cobalt-factor III methyltransferase: cobJ (EBB05_28175).
Cobalt-precorrin 4 <=> Cobalt-precorrin 5A. Cobalt-precorrin 4 + S-Adenosyl-L-methionine <=> Cobalt-precorrin 5A + S-Adenosyl-L-homocysteine (R05810, EC 2.1.1.271). Catalysed by precorrin-4/cobalt-precorrin-4 C11-methyltransferase: cobM (EBB05_28155).
Cobalt-dihydro-precorrin 6 <=> Cobalt-precorrin 7. Cobalt-dihydro-precorrin 6 + S-Adenosyl-L-methionine <=> Cobalt-precorrin 7 + S-Adenosyl-L-homocysteine + CO2 (R07774, EC 2.1.1.196). Catalysed by precorrin-6B C5,15-methyltransferase / cobalt-precorrin-6B C5,C15-methyltransferase: cbiE (EBB05_28165).
Cobalt-precorrin 7 <=> Cobalt-precorrin 8. Cobalt-precorrin 7 + S-Adenosyl-L-methionine <=> Cobalt-precorrin 8 + S-Adenosyl-L-homocysteine (R07775, EC 2.1.1.289). Catalysed by precorrin-6B C5,15-methyltransferase / cobalt-precorrin-6B C5,C15-methyltransferase: cbiE.
5'-Phosphoribosylglycinamide <=> 5'-Phosphoribosyl-N-formylglycinamide. 10-Formyltetrahydrofolate + 5'-Phosphoribosylglycinamide <=> Tetrahydrofolate + 5'-Phosphoribosyl-N-formylglycinamide (R04325, EC 2.1.2.2). Catalysed by phosphoribosylglycinamide formyltransferase 1: EBB05_12230.
5'-Phosphoribosyl-N-formylglycinamide <=> 2-(Formamido)-N1-(5'-phosphoribosyl)acetamidine. ATP + 5'-Phosphoribosyl-N-formylglycinamide + L-Glutamine + H2O <=> ADP + Orthophosphate + 2-(Formamido)-N1-(5'-phosphoribosyl)acetamidine + L-Glutamate (R04463, EC 6.3.5.3). Catalysed by phosphoribosylformylglycinamidine synthase subunit PurS: purS (EBB05_20990); phosphoribosylformylglycinamidine synthase subunit PurQ / glutaminase: purQ (EBB05_20995); phosphoribosylformylglycinamidine synthase subunit PurL: purL (EBB05_05290).
1-(5'-Phosphoribosyl)-5-amino-4-imidazolecarboxamide <=> 1-(5'-Phosphoribosyl)-5-formamido-4-imidazolecarboxamide. 10-Formyltetrahydrofolate + 1-(5'-Phosphoribosyl)-5-amino-4-imidazolecarboxamide <=> Tetrahydrofolate + 1-(5'-Phosphoribosyl)-5-formamido-4-imidazolecarboxamide (R04560, EC 2.1.2.3). Catalysed by phosphoribosylaminoimidazolecarboxamide formyltransferase / IMP cyclohydrolase: purH (EBB05_16700).
1-(5'-Phosphoribosyl)-5-formamido-4-imidazolecarboxamide <=> IMP. IMP + H2O <=> 1-(5'-Phosphoribosyl)-5-formamido-4-imidazolecarboxamide (R01127, EC 3.5.4.10). Catalysed by phosphoribosylaminoimidazolecarboxamide formyltransferase / IMP cyclohydrolase: purH.
Pyruvate <=> (S)-2-Acetolactate. (S)-2-Acetolactate + CO2 <=> 2 Pyruvate (R00226, EC 2.2.1.6). Catalysed by acetolactate synthase I/III small subunit: ilvN (EBB05_17290).
2-Oxobutanoate <=> (S)-2-Aceto-2-hydroxybutanoate. Pyruvate + 2-Oxobutanoate <=> (S)-2-Aceto-2-hydroxybutanoate + CO2 (R08648, EC 2.2.1.6). Catalysed by acetolactate synthase I/III small subunit: ilvN.
Phosphoenolpyruvate <=> Pyruvate. ATP + Pyruvate <=> ADP + Phosphoenolpyruvate (R00200, EC 2.7.1.40). Catalysed by pyruvate kinase: pyk (EBB05_00695), pyk (EBB05_27750).
Precorrin 3B <=> Precorrin 4. S-Adenosyl-L-methionine + Precorrin 3B <=> S-Adenosyl-L-homocysteine + Precorrin 4 (R05180, EC 2.1.1.131). Catalysed by precorrin-3B C17-methyltransferase / cobalt-factor III methyltransferase: cobJ.
Precorrin 4 <=> Precorrin 5. S-Adenosyl-L-methionine + Precorrin 4 <=> S-Adenosyl-L-homocysteine + Precorrin 5 (R05181, EC 2.1.1.133). Catalysed by precorrin-4/cobalt-precorrin-4 C11-methyltransferase: cobM.
Precorrin 6Y <=> Precorrin 8X. 2 S-Adenosyl-L-methionine + Precorrin 6Y <=> 2 S-Adenosyl-L-homocysteine + Precorrin 8X + CO2 (R05149, EC 2.1.1.132). Catalysed by precorrin-6B C5,15-methyltransferase / cobalt-precorrin-6B C5,C15-methyltransferase: cbiE.
Hydrogenobyrinate a,c diamide <=> Cob(II)yrinate a,c diamide. Hydrogenobyrinate a,c diamide + Cobalt ion + ATP + H2O <=> Cob(II)yrinate a,c diamide + Orthophosphate + ADP + H+ (R05227, EC 6.6.1.2). Catalysed by cobaltochelatase CobT: cobT (EBB05_24490).
L-Histidinol phosphate <=> L-Histidinol. L-Histidinol phosphate + H2O <=> L-Histidinol + Orthophosphate (R03013, EC 3.1.3.15). Catalysed by histidinol-phosphatase: hisN (EBB05_09065).
L-Histidinol <=> L-Histidinal. L-Histidinol + NAD+ <=> L-Histidinal + NADH + H+ (R03012, EC 1.1.1.23). Catalysed by histidinol dehydrogenase: hisD (EBB05_17865).
L-Histidinal <=> L-Histidine. L-Histidinal + H2O + NAD+ <=> L-Histidine + NADH + H+ (R01163, EC 1.1.1.23). Catalysed by histidinol dehydrogenase: hisD.
(S)-Malate <=> L-Malyl-CoA. ATP + (S)-Malate + CoA <=> ADP + Orthophosphate + L-Malyl-CoA (R01256, EC 6.2.1.9). Catalysed by malate-CoA ligase subunit alpha: sucD (EBB05_24675).
UDP-2,3-bis(3-hydroxytetradecanoyl)glucosamine + Lipid X <=> Lipid A disaccharide. UDP-2,3-bis(3-hydroxytetradecanoyl)glucosamine + Lipid X <=> UDP + Lipid A disaccharide (R04606, EC 2.4.1.182). Catalysed by lipid-A-disaccharide synthase: lpxB (EBB05_27360).
5-Aminolevulinate <=> Porphobilinogen. 2 5-Aminolevulinate <=> Porphobilinogen + 2 H2O (R00036, EC 4.2.1.24). Catalysed by porphobilinogen synthase: hemB (EBB05_16455).
Coproporphyrinogen III <=> Protoporphyrinogen IX. Coproporphyrinogen III + 2 S-Adenosyl-L-methionine <=> Protoporphyrinogen IX + 2 CO2 + 2 L-Methionine + 2 5'-Deoxyadenosine (R06895, EC 1.3.98.3). Catalysed by oxygen-independent coproporphyrinogen III oxidase: hemN (EBB05_12740).
Malonyl-[acp] methyl ester <=> 3-Ketoglutaryl-[acp] methyl ester. Malonyl-[acp] methyl ester + Malonyl-[acyl-carrier protein] <=> 3-Ketoglutaryl-[acp] methyl ester + CO2 + Acyl-carrier protein (R10115, EC 2.3.1.179). Catalysed by 3-oxoacyl-[acyl-carrier-protein] synthase II: fabF.
Enoylglutaryl-[acp] methyl ester <=> Glutaryl-[acp] methyl ester. Enoylglutaryl-[acp] methyl ester + NADPH + H+ <=> Glutaryl-[acp] methyl ester + NADP+ (R10118, EC 1.3.1.10). Catalysed by enoyl-[acyl-carrier protein] reductase I: fabI.
Glutaryl-[acp] methyl ester <=> 3-Ketopimeloyl-[acp] methyl ester. Glutaryl-[acp] methyl ester + Malonyl-[acyl-carrier protein] <=> 3-Ketopimeloyl-[acp] methyl ester + CO2 + Acyl-carrier protein (R10119, EC 2.3.1.179). Catalysed by 3-oxoacyl-[acyl-carrier-protein] synthase II: fabF.
Enoylpimeloyl-[acp] methyl ester <=> Pimeloyl-[acyl-carrier protein] methyl ester. Enoylpimeloyl-[acp] methyl ester + NADPH + H+ <=> Pimeloyl-[acyl-carrier protein] methyl ester + NADP+ (R10122, EC 1.3.1.10). Catalysed by enoyl-[acyl-carrier protein] reductase I: fabI.
GTP <=> 2,5-Diamino-6-(5-phospho-D-ribosylamino)pyrimidin-4(3H)-one. GTP + 4 H2O <=> Formate + 2,5-Diamino-6-(5-phospho-D-ribosylamino)pyrimidin-4(3H)-one + 2 Orthophosphate (R00425, EC 3.5.4.25). Catalysed by 3,4-dihydroxy 2-butanone 4-phosphate synthase / GTP cyclohydrolase II: ribB (EBB05_14315).
D-Ribulose 5-phosphate <=> L-3,4-Dihydroxybutan-2-one 4-phosphate. D-Ribulose 5-phosphate <=> L-3,4-Dihydroxybutan-2-one 4-phosphate + Formate (R07281, EC 4.1.99.12). Catalysed by 3,4-dihydroxy 2-butanone 4-phosphate synthase / GTP cyclohydrolase II: ribB.
5-Amino-6-(1-D-ribitylamino)uracil + L-3,4-Dihydroxybutan-2-one 4-phosphate <=> 6,7-Dimethyl-8-(D-ribityl)lumazine. 5-Amino-6-(1-D-ribitylamino)uracil + L-3,4-Dihydroxybutan-2-one 4-phosphate <=> 6,7-Dimethyl-8-(D-ribityl)lumazine + 2 H2O + Orthophosphate (R04457, EC 2.5.1.78). Catalysed by 6,7-dimethyl-8-ribityllumazine synthase: ribH (EBB05_22990).
Thiamin monophosphate <=> Thiamin diphosphate. ATP + Thiamin monophosphate <=> ADP + Thiamin diphosphate (R00617, EC 2.7.4.16). Catalysed by thiamine-monophosphate kinase: thiL (EBB05_23000).
2-Polyprenyl-6-hydroxyphenol <=> 2-Polyprenyl-6-methoxyphenol. 2-Polyprenyl-6-hydroxyphenol + S-Adenosyl-L-methionine <=> 2-Polyprenyl-6-methoxyphenol + S-Adenosyl-L-homocysteine (R08769, EC 2.1.1.222). Catalysed by 2-polyprenyl-6-hydroxyphenyl methylase / 3-demethylubiquinone-9 3-methyltransferase: ubiG (EBB05_00725).
3-Demethylubiquinol <=> Ubiquinol. S-Adenosyl-L-methionine + 3-Demethylubiquinol <=> S-Adenosyl-L-homocysteine + Ubiquinol (R12657, EC 2.1.1.64). Catalysed by 2-polyprenyl-6-hydroxyphenyl methylase / 3-demethylubiquinone-9 3-methyltransferase: ubiG.
2,3,4,5-Tetrahydrodipicolinate <=> N-Succinyl-2-L-amino-6-oxoheptanedioate. Succinyl-CoA + 2,3,4,5-Tetrahydrodipicolinate + H2O <=> CoA + N-Succinyl-2-L-amino-6-oxoheptanedioate (R04365, EC 2.3.1.117). Catalysed by 2,3,4,5-tetrahydropyridine-2,6-dicarboxylate N-succinyltransferase: dapD (EBB05_21640).
L-Homoserine <=> O-Phospho-L-homoserine. ATP + L-Homoserine <=> ADP + O-Phospho-L-homoserine (R01771, EC 2.7.1.39). Catalysed by homoserine kinase type II: thrB (EBB05_21215).
L-Cystathionine <=> L-Homocysteine. L-Cystathionine + H2O <=> L-Homocysteine + Ammonia + Pyruvate (R01286, EC 4.4.1.13). Catalysed by cysteine-S-conjugate beta-lyase: metC (EBB05_09215).
Cob(II)yrinate a,c diamide <=> Adenosyl cobyrinate a,c diamide. 2 ATP + 2 Cob(II)yrinate a,c diamide + [Reduced NADPH---hemoprotein reductase] <=> 2 Triphosphate + 2 Adenosyl cobyrinate a,c diamide + [Oxidized NADPH---hemoprotein reductase] (R12184, EC 2.5.1.17). Catalysed by cob(I)alamin adenosyltransferase: cobO (EBB05_06600).
